iCN718 strain model 557600.4: beta-Alanine metabolism
Organism: Acinetobacter baumannii strain 557600.4
5 reactions and 7 genes.

1. Beta-Aminopropion aldehyde NAD+ oxidoreductase (BAMPPALDOX)
   Beta-Aminopropion aldehyde + H2O + NAD+ => Beta-Alanine + 2 H+ + NADH  (cytosol)
   Genes: ABAYE1028 or ABAYE1460 or ABAYE2333 or ABAYE2837

2. B alanine pyruvate aminotransferase (APATr), EC 2.6.1.18
   Beta-Alanine + Pyruvate <=> L-Alanine + Malonate semialdehyde  (cytosol)
   Genes: ABAYE1295

3. ALAB
   2-Oxoglutarate + Beta-Alanine <=> L-Glutamate + All-trans-Octaprenyl diphosphate  (cytosol)

4. Aspartate 1-decarboxylase (ASP1DC), EC 4.1.1.11, 4.1.1.15
   L-Aspartate + H+ => Beta-Alanine + CO2  (cytosol)
   Genes: ABAYE2984

5. CAO
   1 3 Diaminopropane + O2 <=> 3 Aminopropanal + Hydrogen peroxide + Ammonium  (cytosol)
   Genes: tynA [ABAYE1710]